Automatically generated model for Zebrafish-Skin-het - Zebrafish-Skin-het (SimonLammmm/ad-pd-retinoid): Tyrosine metabolism
Organism: an organism or community that the file does not name
14 reactions.
The model file names no subsystems; reactions are grouped by the subsystem or pathway that their identifiers have in BiGG, VMH, KEGG or MetaCyc, so a group may be only a fragment of its pathway.

- H2O + O2 + L-Tyrosine → Ammonia + Hydrogen peroxide + 2-Hydroxy-3-(4-hydroxyphenyl)propenoate in the mitochondrial matrix. L-Tyrosine:oxygen oxidoreductase (deaminating) [mitochondria] (EC 1.4.3.2), no gene assigned.
- O2 + 2-Hydroxy-3-(4-hydroxyphenyl)propenoate → CO2 + Homogentisate C8H7O4 in the cytoplasm. 4-Hydroxyphenylpyruvate:oxygen oxidoreductase (hydroxylating,decarboxylating) [cytosol] (EC 1.13.11.27), no gene assigned.
- O2 + Homogentisate C8H7O4 → 4-Maleylacetoacetate C8H6O6 in the cytoplasm. Homogentisate:oxygen 1,2-oxidoreductase (decyclizing) [cytosol] (EC 1.13.11.5), no gene assigned.
- 4-Maleylacetoacetate C8H6O6 → 4-Fumarylacetoacetate C8H6O6 in the cytoplasm. 4-Maleylacetoacetate cis-trans-isomerase [cytosol] (EC 5.2.1.2), no gene assigned.
- H2O + 4-Fumarylacetoacetate C8H6O6 → Fumarate + Acetoacetate in the cytoplasm. 4-fumarylacetoacetate fumarylhydrolase [cytosol] (EC 3.7.1.2), no gene assigned.
- H2O + NADP+ + 4-Hydroxyphenylacetaldehyde ⇌ NADPH + H+ + 4-Hydroxyphenylacetate in the cytoplasm. 4-Hydroxyphenylacetaldehyde:NADP+ oxidoreductase [cytosol] (EC 1.2.1.5), no gene assigned.
- H2O + NAD+ + 3,4-Dihydroxymandelaldehyde → NADH + H+ + 34dhoxmand c in the cytoplasm. 3,4-Dihydroxymandelaldehyde:NAD+ oxidoreductase [cytosol] (EC 1.2.1.5), no gene assigned.
- H2O + NADP+ + 3,4-Dihydroxymandelaldehyde ⇌ NADPH + H+ + 34dhoxmand c in the cytoplasm. 3,4-Dihydroxymandelaldehyde:NADP+ oxidoreductase [cytosol] (EC 1.2.1.5), no gene assigned.
- H2O + NAD+ + 3mox4hpac c ⇌ NADH + H+ + Homoval c in the cytoplasm. 3-Methoxy-4-hydroxyphenylacetaldehyde:NAD+ oxidoreductase [cytosol] (EC 1.2.1.5), no gene assigned.
- H2O + NADP+ + 3mox4hpac c → NADPH + H+ + Homoval c in the cytoplasm. 3-Methoxy-4-hydroxyphenylacetaldehyde:NADP+ oxidoreductase [cytosol] (EC 1.2.1.5), no gene assigned.
- H2O + NAD+ + 3m4hpga c → NADH + H+ + 3mox4hoxm c in the cytoplasm. 3-Methoxy-4-hydroxyphenylglycolaldehyde:NAD+ oxidoreductase [cytosol] (EC 1.2.1.5), no gene assigned.
- H2O + NADP+ + 3m4hpga c ⇌ NADPH + H+ + 3mox4hoxm c in the cytoplasm. 3-Methoxy-4-hydroxyphenylglycolaldehyde:NADP+ oxidoreductase [cytosol] (EC 1.2.1.5), no gene assigned.
- NAD+ + Reduced glutathione + Formaldehyde ⇌ NADH + H+ + S-formylglutathionate(1-) in the cytoplasm. formaldehyde dehydrogenase (EC 1.1.1.284, 1.2.1.1), no gene assigned.
- H2O + S-formylglutathionate(1-) → Reduced glutathione + Formate + H+ in the cytoplasm. S-Formylglutathione hydralase, no gene assigned.